De Novo Triacylglycerol Biosynthesis TG(14:0/22:0/24:0) (SMP0073049, PW074065)

Organism: Bos taurus
Category: Metabolic
Propagated by homology from PW017210

Summary
A triglyceride (TG, triacylglycerol, TAG, or triacylglyceride) is an ester derived from glycerol and three fatty acids. Triglycerides are the main constituents of body fat in humans and other animals, as well as vegetable fat. They are also present in the blood to enable the bidirectional transference of adipose fat and blood glucose from the liver, and are a major component of human skin oils (Wikipedia). De novo biosynthesis of triglycerides is also known as the phosphatidic acid pathway, and it is mainly associated with the liver and adipose tissue. All membrane-localized enzymes are coloured dark green in the image. First, dihydroxyacetone phosphate (or glycerone phosphate) from glycolysis is used by the cytosolic enzyme glycerol-3-phosphate dehydrogenase [NAD(+)] to synthesize sn-glycerol 3-phosphate. Second, the mitochondrial outer membrane enzyme glycerol-3-phosphate acyltransferase esterifies an acyl-group to the sn-1 position of sn-glycerol 3-phosphate to form 1-acyl-sn-glycerol 3-phosphate (lysophosphatidic acid or LPA). The next three steps are localized to the endoplasmic reticulum membrane. The enzyme 1-acyl-sn-glycerol-3-phosphate acyltransferase converts LPA into phosphatidic acid (1,2-diacyl-sn-glycerol 3-phosphate) by esterifying an acyl-group to the sn-2 position of the glycerol backbone. Next, magnesium-dependent phosphatidate phosphatase catalyzes the conversion of phosphatidic acid into diacylglycerol. Last, the enzyme diacylglycerol O-acyltransferase synthesizes triacylglycerol from diacylglycerol and a fatty acyl-CoA.

Reactions and transport
1. NADH + Dihydroxyacetone phosphate + Hydrogen Ion => NAD + Glycerol 3-phosphate; enzyme: Glycerol-3-phosphate dehydrogenase [NAD(+)], cytoplasmic (GPD1)
2. Tetradecanoyl-CoA + Glycerol 3-phosphate => Coenzyme A + LPA(14:0/0:0); enzyme: Dihydroxyacetone phosphate acyltransferase (GNPAT)
3. Transport: LPA(14:0/0:0) [Mitochondrial Outer Membrane] => LPA(14:0/0:0) [Endoplasmic Reticulum Membrane]
4. LPA(14:0/0:0) + Docosanoyl-CoA => Coenzyme A + PA(14:0/22:0); enzyme: 1-acyl-sn-glycerol-3-phosphate acyltransferase alpha (AGPAT1)
5. Water + PA(14:0/22:0) => DG(14:0/22:0/0:0) + Phosphate; enzyme: Lipin 1 (LPIN1)
6. DG(14:0/22:0/0:0) + Tetracosanoyl-CoA => Coenzyme A + TG(14:0/22:0/24:0); enzyme: Diacylglycerol O-acyltransferase 1 (DGAT1)

Linked pathways
Glycolysis via Dihydroxyacetone phosphate

Proteins
Glycerol-3-phosphate dehydrogenase [NAD(+)], cytoplasmic (GPD1, Q5EA88); Dihydroxyacetone phosphate acyltransferase (GNPAT, A4IF87); Lipin 1 (LPIN1, E1BPE8); Diacylglycerol O-acyltransferase 1 (DGAT1, Q8MK44); 1-acyl-sn-glycerol-3-phosphate acyltransferase alpha (AGPAT1, Q95JH2)

Metabolites
Coenzyme A; DG(14:0/22:0/0:0); Dihydroxyacetone phosphate; Docosanoyl-CoA; Glycerol 3-phosphate; Hydrogen Ion; LPA(14:0/0:0); NAD; NADH; PA(14:0/22:0); Phosphate; TG(14:0/22:0/24:0); Tetracosanoyl-CoA; Tetradecanoyl-CoA; Water

References
PMID 8944226